AGORA2 Streptococcus agalactiae BSU178: CoA synthesis
Organism: Streptococcus agalactiae BSU178
10 reactions and 11 genes.

- 2-Dehydropantoate <-> 3-methyl-2-oxobutanoate + formaldehyde in the cytosol. 2 dehydropantoate formaldehyde lyase 3 methyl 2 oxobutanoate forming, encoded by SAG0104_RS117855.
- apoprotein + CoA -> acyl carrier protein + H+ + adenosine 3,5-bismonophosphate(4-) in the cytosol. acyl-carrier protein synthase (EC 2.7.8.7), encoded by SAG0104_RS120865 or (SAG0104_RS120790 or WP_000448264.1).
- 2-Dehydropantoate + H+ + NADPH -> NADP+ + (R)-Pantoate in the cytosol. 2-dehydropantoate 2-reductase (EC 1.1.1.169), encoded by 1154829.3.1901.peg.
- ATP + (R)-Pantothenate -> D-4-Phosphopantothenate + ADP + H+ in the cytosol. Pantothenate Kinase (EC 2.7.1.33), encoded by 1154829.3.458_7.peg.
- D-4-Phosphopantothenate + ATP + L-cysteine -> N-((R)-4-Phosphopantothenoyl)-L-cysteine + AMP + H+ + Diphosphate in the cytosol. Phosphopantothenate-Cysteine Ligase (EC 6.3.2.-, 6.3.2.5), encoded by SAG0104_RS114615.
- N-((R)-4-Phosphopantothenoyl)-L-cysteine + H+ -> CO2 + Pantetheine 4-phosphate in the cytosol. Phosphopantothenoylcysteine Decarboxylase (EC 4.1.1.36), encoded by 1154829.3.1632.peg.
- ATP + H+ + Pantetheine 4-phosphate -> Dephospho-CoA + Diphosphate in the cytosol. Phosphopantetheine Adenylyltransferase (Ec 2.7.7.3), encoded by 1154829.3.1025_15.peg.
- ATP + Dephospho-CoA -> ADP + CoA + H+ in the cytosol. Dephospho Coenzyme A Kinase (EC 2.7.1.24), encoded by 1154829.3.101_12.peg.
- ATP + pantetheine <-> ADP + H+ + Pantetheine 4-phosphate in the cytosol. ATP:Pantothenate 4-Phosphotransferase (EC 2.7.1.33), encoded by 1154829.3.458_7.peg.
- D-4-Phosphopantothenate + CTP + L-cysteine -> N-((R)-4-Phosphopantothenoyl)-L-cysteine + CMP + H+ + Diphosphate in the cytosol. (R)-4-Phosphopantothenate:L-Cysteine Ligase Ec:6.3.2.5, encoded by 1154829.3.1633.peg.